Pichia stipitis (Fxe/biomodels): Thiamine metabolism
Organism: Scheffersomyces stipitis
6 reactions.

1. ATP:4-methyl-5-(2-hydroxyethyl)-thiazole 2-phosphotransferase
   ATP + 5-(2-Hydroxyethyl)-4-methylthiazole → ADP + 4-Methyl-5-(2-phosphoethyl)-thiazole  (cytosol)

2. 2-Methyl-4-amino-5-hydroxymethylpyrimidine-diphosphate:4-methyl-5-
   2-Methyl-4-amino-5-hydroxymethylpyrimidine diphosphate + 4-Methyl-5-(2-phosphoethyl)-thiazole → Diphosphate + Thiamin monophosphate  (cytosol)

3. thiamin monophosphate phosphohydrolase
   H2O + Thiamin monophosphate → Orthophosphate + Thiamine  (cytosol)

4. ATP:thiamine diphosphotransferase
   ATP + Thiamine → AMP + Thiamin diphosphate  (cytosol)

5. ATP:4-amino-2-methyl-5-phosphomethylpyrimidine phosphotransferase
   ATP + 4-Amino-2-methyl-5-phosphomethylpyrimidine → ADP + 2-Methyl-4-amino-5-hydroxymethylpyrimidine diphosphate  (cytosol)

6. L-cysteine:[ThiI] sulfurtransferase
   L-Cysteine + [Enzyme]-cysteine → L-Alanine + [Enzyme]-S-sulfanylcysteine  (mitochondria)